Cardiolipin Biosynthesis CL(22:5(4Z,7Z,10Z,13Z,16Z)/18:0/20:5(5Z,8Z,11Z,14Z,17Z)/22:5(7Z,10Z,13Z,16Z,19Z)) (SMP0319364)

Organism: Mus musculus
Category: Metabolite Pathway / Metabolic

Summary
Cardiolipin (CL) is an important component of the inner mitochondrial membrane where it constitutes about 20% of the total lipid composition. It is essential for the optimal function of numerous enzymes that are involved in mitochondrial energy metabolism (Wikipedia). Cardiolipin biosynthesis occurs mainly in the mitochondria, but there also exists an alternative synthesis route for CDP-diacylglycerol that takes place in the endoplasmic reticulum. This second route may supplement this pathway. All membrane-localized enzymes are coloured dark green in the image. First, dihydroxyacetone phosphate (or glycerone phosphate) from glycolysis is used by the cytosolic enzyme glycerol-3-phosphate dehydrogenase [NAD(+)] to synthesize sn-glycerol 3-phosphate. Second, the mitochondrial outer membrane enzyme glycerol-3-phosphate acyltransferase esterifies an acyl-group to the sn-1 position of sn-glycerol 3-phosphate to form 1-acyl-sn-glycerol 3-phosphate (lysophosphatidic acid or LPA). Third, the enzyme 1-acyl-sn-glycerol-3-phosphate acyltransferase converts LPA into phosphatidic acid (PA or 1,2-diacyl-sn-glycerol 3-phosphate) by esterifying an acyl-group to the sn-2 position of the glycerol backbone. PA is then transferred to the inner mitochondrial membrane to continue cardiolipin synthesis. Fourth, magnesium-dependent phosphatidate cytidylyltransferase catalyzes the conversion of PA into CDP-diacylglycerol. Fifth, CDP-diacylglycerol--glycerol-3-phosphate 3-phosphatidyltransferase synthesizes phosphatidylglycerophosphate (PGP). Sixth, phosphatidylglycerophosphatase and protein-tyrosine phosphatase dephosphorylates PGP to form phosphatidylglycerol (PG). Last, cardiolipin synthase catalyzes the synthesis of cardiolipin by transferring a phosphatidyl group from a second CDP-diacylglycerol to PG. It requires a divalent metal cation cofactor.

Proteins
Glycerol-3-phosphate dehydrogenase [NAD(+)], cytoplasmic (Gpd1, P13707); Glycerol-3-phosphate dehydrogenase [NAD(+)], cytoplasmic (Gpd1, Q5DTS5); 1-Acyl-sn-glycerol-3-phosphate acyltransferase epsilon (Agpat5, Q9D1E8); 1-acyl-sn-glycerol-3-phosphate acyltransferase epsilon (Agpat5, Q8CGN6); Phosphatidate cytidylyltransferase 2 (Cds2, Q99L43); Phosphatidate cytidylyltransferase 2 (Cds2, Q6NSU1); CDP-diacylglycerol--glycerol-3-phosphate 3-phosphatidyltransferase, mitochondrial (Pgs1, Q8BHF7); CDP-diacylglycerol--glycerol-3-phosphate 3-phosphatidyltransferase, mitochondrial (Pgs1, Q8R4R7); Phosphatidylglycerophosphatase and protein-tyrosine phosphatase 1 (Ptpmt1, Q66GT5); Phosphatidylglycerophosphatase and protein-tyrosine phosphatase 1 (Ptpmt1, Q9D622); Glycerol-3-phosphate acyltransferase; Cardiolipin synthase

Genes in the diagram
Gpam, Crls1

Metabolites
CDP-DG(22:5(4Z,7Z,10Z,13Z,16Z)/18:0); Coenzyme A; Cytidine monophosphate; Cytidine triphosphate; Dihydroxyacetone phosphate; Glycerol 3-phosphate; Hydrogen Ion; LysoPA(22:5(4Z,7Z,10Z,13Z,16Z)/0:0); NAD; NADH; Osbondoyl-CoA; PA(22:5(4Z,7Z,10Z,13Z,16Z)/18:0); PG(16:0/16:0); PGP(22:5(4Z,7Z,10Z,13Z,16Z)/18:0); Phosphate; Pyrophosphate; Stearoyl-CoA; Water

Reactions among these elements
1. Dihydroxyacetone phosphate + NADH => Glycerol 3-phosphate + NAD; enzyme: Glycerol-3-phosphate dehydrogenase [NAD(+)], cytoplasmic (Gpd1)
2. Osbondoyl-CoA + Glycerol 3-phosphate => Coenzyme A + LysoPA(22:5(4Z,7Z,10Z,13Z,16Z)/0:0); enzyme: Glycerol-3-phosphate acyltransferase (Gpam)
3. LysoPA(22:5(4Z,7Z,10Z,13Z,16Z)/0:0) + Stearoyl-CoA => PA(22:5(4Z,7Z,10Z,13Z,16Z)/18:0) + Coenzyme A; enzyme: 1-Acyl-sn-glycerol-3-phosphate acyltransferase epsilon (Agpat5)
4. Cytidine triphosphate + PA(22:5(4Z,7Z,10Z,13Z,16Z)/18:0) => Pyrophosphate + CDP-DG(22:5(4Z,7Z,10Z,13Z,16Z)/18:0); enzyme: Phosphatidate cytidylyltransferase 2 (Cds2)
5. CDP-DG(22:5(4Z,7Z,10Z,13Z,16Z)/18:0) + Glycerol 3-phosphate => PGP(22:5(4Z,7Z,10Z,13Z,16Z)/18:0) + Cytidine monophosphate; enzyme: CDP-diacylglycerol--glycerol-3-phosphate 3-phosphatidyltransferase, mitochondrial (Pgs1)

References
PMID 3027100, PMID 3755721, PMID 3015943, PMID 1721057, PMID 16682971, PMID 16141072